One subsystem of AGORA2 Enterobacter sp MGH 8, a genome-scale metabolic model of Enterobacter sp MGH 8, version 2.01: 18 reactions and 7 genes.

reaction | equation | compartment | EC | gene rule | PMID
Hydrolysis of L-alanyl-L-aspartate | L-alanyl-L-aspartate + H2O <=> L-alanine + L-aspartate | cytosol | 3.4.11.23 | L354_RS19120 or (L354_RS07835 or L354_RS04135) or L354_RS15640 or L354_RS18770 or L354_RS16255 or L354_RS07610 or L354_RS16255 | -
Hydrolysis of L-alanyl-L-glutamine | L-alanyl-L-glutamine + H2O <=> L-alanine + L-glutamine | cytosol | 3.4.11.23 | L354_RS19120 or (L354_RS07835 or L354_RS04135) or L354_RS15640 or L354_RS18770 or L354_RS16255 or L354_RS07610 or L354_RS16255 | -
Hydrolysis of L-alanyl-L-glutamate | L-alanyl-L-glutamate + H2O <=> L-alanine + L-glutamate | cytosol | 3.4.11.23 | L354_RS19120 or (L354_RS04135 or L354_RS07835) or L354_RS15640 or L354_RS18770 or L354_RS16255 or L354_RS07610 or L354_RS16255 | -
Hydrolysis of L-alanylglycine | L-alanylglycine + H2O <=> L-alanine + Glycine | cytosol | 3.4.11.23 | L354_RS19120 or (L354_RS07835 or L354_RS04135) or L354_RS15640 or L354_RS18770 or L354_RS16255 or L354_RS07610 or L354_RS16255 | -
Hydrolysis of L-alanyl-L-histidine | L-alanyl-L-histidine + H2O <=> L-alanine + L-histidine | cytosol | 3.4.11.23 | L354_RS19120 or (L354_RS07835 or L354_RS04135) or L354_RS15640 or L354_RS18770 or L354_RS16255 or L354_RS07610 or L354_RS16255 | -
Hydrolysis of L-alanyl-L-leucine | L-alanyl-L-leucine + H2O <=> L-alanine + L-leucine | cytosol | 3.4.11.23 | L354_RS19120 or (L354_RS07835 or L354_RS04135) or L354_RS15640 or L354_RS18770 or L354_RS16255 or L354_RS07610 or L354_RS16255 | -
Hydrolysis of L-alanyl-L-threonine | L-alanyl-L-threonine + H2O <=> L-alanine + L-threonine | cytosol | 3.4.11.23 | L354_RS19120 or (L354_RS07835 or L354_RS04135) or L354_RS15640 or L354_RS18770 or L354_RS16255 or L354_RS07610 or L354_RS16255 | -
Hydrolysis of L-methionyl-L-alanine | H2O + L-methionyl-L-alanine <=> L-alanine + L-methionine | cytosol | 3.4.11.23 | L354_RS19120 or (L354_RS04135 or L354_RS07835) or L354_RS15640 or L354_RS18770 or L354_RS16255 or L354_RS07610 or L354_RS16255 | -
Hydrolysis of Glycyl-L-methionine | Glycyl-L-methionine + H2O <=> Glycine + L-methionine | cytosol | 3.4.11.23 | L354_RS19120 or (L354_RS04135 or L354_RS07835) or L354_RS15640 or L354_RS18770 or L354_RS16255 or L354_RS07610 or L354_RS16255 | -
Hydrolysis of Glycyl-L-asparagine | Glycyl-L-asparagine + H2O <=> L-asparagine + Glycine | cytosol | 3.4.11.23 | L354_RS19120 or (L354_RS07835 or L354_RS04135) or L354_RS15640 or L354_RS18770 or L354_RS16255 or L354_RS07610 or L354_RS16255 | -
Hydrolysis of Glycyl-L-aspartate | Glycyl-L-aspartate + H2O <=> L-aspartate + Glycine | cytosol | 3.4.11.23 | L354_RS19120 or (L354_RS07835 or L354_RS04135) or L354_RS15640 or L354_RS18770 or L354_RS16255 or L354_RS07610 or L354_RS16255 | -
Hydrolysis of Glycyl-L-glutamine | Glycyl-L-glutamine + H2O <=> L-glutamine + Glycine | cytosol | 3.4.11.23 | L354_RS19120 or (L354_RS04135 or L354_RS07835) or L354_RS15640 or L354_RS18770 or L354_RS16255 or L354_RS07610 or L354_RS16255 | -
Hydrolysis of Glycyl-L-glutamate | Glycyl-L-glutamate + H2O <=> L-glutamate + Glycine | cytosol | 3.4.11.23 | L354_RS19120 or (L354_RS07835 or L354_RS04135) or L354_RS15640 or L354_RS18770 or L354_RS16255 or L354_RS07610 or L354_RS16255 | -
Hydrolysis of Glycylleucine | Glycylleucine + H2O <=> Glycine + L-leucine | cytosol | 3.4.11.2 | L354_RS19120 or (L354_RS07835 or L354_RS04135) or L354_RS15640 or L354_RS18770 or L354_RS16255 or L354_RS07610 or L354_RS16255 | -
Hydrolysis of Glycylphenylalanine | Glycylphenylalanine + H2O <=> Glycine + L-phenylalanine | cytosol | 3.4.11.2 | L354_RS19120 or (L354_RS04135 or L354_RS07835) or L354_RS15640 or L354_RS18770 or L354_RS16255 or L354_RS07610 or L354_RS16255 | -
Hydrolysis of Prolylglycine | Glycylproline + H2O <=> Glycine + L-proline | cytosol | 3.4.13.18 | L354_RS19120 or (L354_RS04135 or L354_RS07835) or L354_RS15640 or L354_RS18770 or L354_RS16255 or L354_RS07610 or L354_RS16255 | -
Hydrolysis of Glycyl-L-tyrosine | Glycyl-L-tyrosine + H2O <=> Glycine + L-tyrosine | cytosol | 3.4.11.23 | L354_RS19120 or (L354_RS07835 or L354_RS04135) or L354_RS15640 or L354_RS18770 or L354_RS16255 or L354_RS07610 or L354_RS16255 | -
Gly-Cys aminopeptidase | Gly-Cys + H2O => L-cysteine + Glycine | cytosol | - | L354_RS19120 or (L354_RS04135 or L354_RS07835) or L354_RS15640 or L354_RS18770 or L354_RS16255 or L354_RS07610 or L354_RS16255 | -

Subsystem: Peptide metabolism